SRR9220065.asm1 (Gibbons-Lab/2021_microbiome_course_data): 4 hydroxyphenylacetate catabolism
Organism: an organism or community that the file does not name
11 reactions and 9 genes.
The model file names no subsystems; reactions are grouped by the subsystem or pathway that their identifiers have in BiGG, VMH, KEGG or MetaCyc, so a group may be only a fragment of its pathway.

1. 4 hydroxyphenylacetate 3 monooxygenase FADH2 (4HOXPACMOF), EC 1.14.14.9
   4-Hydroxyphenylacetate + FADH2 + O2 => 3-4-Dihydroxyphenylacetate + FAD + H2O  (cytosol)
   Genes: k141_338_242
   MetaNetX MNXR95018

2. 3 4 dihydroxyphenylacetate 2 3 dioxygenase (DHPDO), EC 1.13.11.15
   3-4-Dihydroxyphenylacetate + O2 => 2-Hydroxy-5-carboxymethylmuconate-Semialdehyde + H+  (cytosol)
   Genes: k141_338_236
   Rhea 15633, 15634; KEGG R03303; MetaNetX MNXR94835

3. 4 carboxy 2 hydroxymuconate 6 semialdehyde dehydrogenase (CMCMSAD), EC 1.1.1.312, 1.2.1.60
   2-Hydroxy-5-carboxymethylmuconate-Semialdehyde + H2O + NAD+ => 5-Carboxymethyl-2-hydroxymuconate + 2 H+ + NADH  (cytosol)
   Genes: k141_338_235
   Rhea 15681, 15682; KEGG R04418; MetaNetX MNXR94997

4. 5 carboxymethyl 2 hydroxymuconate delta isomerase (CMHMI), EC 5.3.3.10
   5-Carboxymethyl-2-hydroxymuconate => 5-Carboxy-2-oxohept-3-enedioate  (cytosol)
   Genes: k141_338_237
   KEGG R04379; MetaNetX MNXR142618

5. 5 carboxy 2 oxohept 3 enedioate decarboxylation (OPTCCL)
   5-Carboxy-2-oxohept-3-enedioate + H+ => 2-Hydroxyhepta-2-4-dienedioate + CO2  (cytosol)
   Genes: k141_338_234
   MetaNetX MNXR142617

6. 2hh24dd hydratase (2HH24DDH)
   2-Hydroxyhepta-2-4-dienedioate + H2O => 4-Hydroxy-2-ketopimelate  (cytosol)
   Genes: k141_338_238
   MetaNetX MNXR94799

7. 4h2kpi Lyase (4H2KPILY), EC 4.1.2.52
   4-Hydroxy-2-ketopimelate => Pyruvate + Succinic semialdehyde  (cytosol)
   Genes: k141_338_239
   Rhea 25788, 25789; KEGG R01645; MetaNetX MNXR95000

8. 4 hydroxyphenylacetate 3 monooxygenase FADH2 (4HOXPACMOF_1), EC 1.14.14.9
   4 Hydroxyphenylacetic acid C8H8O3 + FADH2 + O2 => 3-4-Dihydroxyphenylacetate + FAD + H2O  (cytosol)
   Genes: k141_338_242
   Rhea 30595, 30596; MetaNetX MNXR137946

9. 3 4 dihydroxyphenylacetate 2 3 dioxygenase (34DHPACDO), EC 1.13.11.15
   3-4-Dihydroxyphenylacetate + O2 => 2-Hydroxy-5-carboxymethylmuconate-Semialdehyde + H+  (cytosol)
   Genes: k141_338_236
   Rhea 15633, 15634; KEGG R03303; MetaNetX MNXR94835

10. 4 hydroxyphenylacetate 3 monooxygenase nadh (4HOXPACMON), EC 1.14.14.9
   4 Hydroxyphenylacetic acid C8H8O3 + H+ + NADH + O2 => 3-4-Dihydroxyphenylacetate + H2O + NAD+  (cytosol)
   Genes: k141_338_242 or k141_338_243
   Rhea 16681, 16682; KEGG R02698; MetaNetX MNXR137947

11. 4 hydroxyphenylacetate 3 monooxygenase nadh (HPA3MO), EC 1.14.14.9
   4-Hydroxyphenylacetate + H+ + NADH + O2 => 3-4-Dihydroxyphenylacetate + H2O + NAD+  (cytosol)
   Genes: k141_338_242 or k141_338_243 or k141_692_175 or (k141_338_242 and k141_338_243)
   MetaNetX MNXR95019

Genes: k141_338_238, k141_338_236, k141_338_239, k141_338_242, k141_338_243, k141_338_235, k141_338_237, k141_692_175, k141_338_234